Ubiquinone and other terpenoid-quinone biosynthesis in Limosilactobacillus reuteri
Subsystem of Lactobacillus reuteri strain KLR2002 (Tjmoutinho/Lactobacillus), a genome-scale metabolic model of Limosilactobacillus reuteri. It holds 9 reactions and 6 genes.
The model file names no subsystems; reactions are grouped by the subsystem or pathway that their identifiers have in BiGG, VMH, KEGG or MetaCyc, so a group may be only a fragment of its pathway.

reaction | equation | compartment | EC | gene rule | PMID
rxn00527_c: L-Tyrosine:2-oxoglutarate aminotransferase | 2-Oxoglutarate + L-Tyrosine ⇌ L-Glutamate + p-hydroxyphenylpyruvate | cytosol | 2.6.1.1, 2.6.1.5, 2.6.1.57 | 1598_._296_._peg_._1380 or 1598_._296_._peg_._1693 or 1598_._296_._peg_._195 or 1598_._296_._peg_._436 | -
rxn02831_c: O-Succinylbenzoate:CoA ligase (AMP-forming) | ATP + CoA + Succinylbenzoate → PPi + AMP + H+ + Succinylbenzoyl-CoA | cytosol | 6.2.1.26 | 1598_._296_._peg_._1013 | -
rxn05024_c: 4-(2-carboxyphenyl)-4-oxobutanoyl-CoA dehydratase (cyclizing) | H+ + Succinylbenzoyl-CoA → H2O + 1,4-Dihydroxy-2-naphthoyl-CoA | cytosol | 4.1.3.36 | 1598_._296_._peg_._1012 | -
rxn03395_c: S-adenosyl-L-methionine:3-(all-trans-octaprenyl)benzene-1,2-diol 2-O-methyltransferase | S-Adenosyl-L-methionine + 2-Octaprenyl-6-hydroxyphenol → S-Adenosyl-homocysteine + H+ + 2-Octaprenyl-6-methoxyphenol | cytosol | 2.1.1.222 | - | -
rxn03893_c: all-trans-octaprenyl-diphosphate:4-hydroxybenzoate 3-octaprenyltransferase | 4-Hydroxybenzoate + Farnesylfarnesylgeraniol → PPi + H+ + 3-Octaprenyl-4-hydroxybenzoate | cytosol | 2.5.1.-, 2.5.1.39 | - | -
rxn03393_c: 3-octaprenyl-4-hydroxybenzoate carboxy-lyase | H+ + 3-Octaprenyl-4-hydroxybenzoate → CO2 + 2-Octaprenylphenol | cytosol | 4.1.1.- | - | -
rxn03397_c | S-Adenosyl-L-methionine + 2-Octaprenyl-6-methoxy-1,4-benzoquinone → S-Adenosyl-homocysteine + H+ + 2-Octaprenyl-3-methyl-6-methoxy-1,4-benzoquinone | cytosol | 2.1.1.201 | - | -
rxn04139_c: 2-Octaprenyl-3-methyl-6-methoxy-1,4-benzoquinone ,NADPH2:oxygen oxidoreductase | NADPH + O2 + H+ + 2-Octaprenyl-3-methyl-6-methoxy-1,4-benzoquinone → H2O + NADP + 2-Octaprenyl-3-methyl-5-hydroxy-6-methoxy-1,4-benzoquinone | cytosol | 1.14.13.- | - | -
rxn11946_c: 3-demethylubiquinone-9 3-o-methyltransferase | S-Adenosyl-L-methionine + 2-Octaprenyl-3-methyl-5-hydroxy-6-methoxy-1,4-benzoquinone → S-Adenosyl-homocysteine + H+ + Ubiquinone-8 | cytosol | 2.1.1.64 | - | -